Lysine metabolism in Klebsiella pneumoniae UHKPC48
Subsystem of AGORA2 Klebsiella pneumoniae UHKPC48, a genome-scale metabolic model of Klebsiella pneumoniae UHKPC48, version 2.01. It holds 23 reactions and 30 genes.
Reactions are grouped by the subsystem they have in other AGORA2 strains.

1. 2-oxodipate:lipoamide 2-oxidoreductase(decarboxylating and acceptor-succinylating) (2OXOADOX)
   2-oxoadipate(2-) + CoA + NAD+ -> CO2 + glutaryl-CoA(5-) + NADH  (cytoplasm)
   Genes: WP_004151782.1

2. Lysine biosynthesis AAA pathway 2/AcetylCoA to Lysine (ACCOALYS2)
   N2-Acetyl-L-aminoadipyl-delta-phosphate + NADPH -> N2-Acetyl-L-aminoadipate semialdehyde + NADP+ + phosphate  (cytoplasm)
   Genes: WP_002905425.1 or HK51_RS21935 or HK51_RS22785 or WP_002913227.1 or WP_002920570.1

3. N2-(D-1-carboxylethyl)-L-lysine:NADP+ oxidoreductase (L-lysine-forming) (CELYSOR)
   H2O + Lysopine + NADP+ <-> H+ + L-lysine + NADPH + Pyruvate  (cytoplasm)
   Genes: HK51_RS05695 or WP_002890227.1

4. L-Lysine:NAD+ 6-oxidoreductase (deaminating) (LYS6OR)
   H2O + L-lysine + NAD+ <-> L-allysine + H+ + NADH + Ammonium  (cytoplasm)
   Genes: HK51_RS06510

5. Lysine 2,3-aminomutase (EC 5.4.3.2) (LYSAM)
   L-lysine <-> (3S)-3,6-Diaminohexanoate  (cytoplasm)
   Genes: HK51_RS14300

6. lysine decarboxylase (LYSDC), EC 4.1.1.18
   H+ + L-lysine -> 1,5-Diaminopentane + CO2  (cytoplasm)
   Genes: WP_002916576.1 or HK51_RS04810 or HK51_RS13030

7. Cadaverine aminotranferase (DAPAT)
   1,5-Diaminopentane + 2-Oxoglutarate -> L-glutamate + H2O + H+ + Piperideine  (cytoplasm)

8. 5-aminopentanoate:2-oxoglutarate aminotransferase (APTNAT), EC 2.6.1.48
   5-Aminopentanoate + 2-Oxoglutarate <-> L-glutamate + 5-Oxopentanoate  (cytoplasm)

9. succinyldiaminopimelate transaminase (SDPTA), EC 2.6.1.17
   2-Oxoglutarate + N-Succinyl-LL-2,6-diaminoheptanedioate <-> L-glutamate + N-Succinyl-2-L-amino-6-oxoheptanedioate  (cytoplasm)
   Genes: 1284801.3.1072_8.peg

10. glutarate-semialdehyde:NAD+ oxidoreductase (OXPTNDH), EC 1.2.1.20
   H2O + NAD+ + 5-Oxopentanoate <-> Glutarate + 2 H+ + NADH  (cytoplasm)

11. glutaryl-CoA synthetase (GLCOAS), EC 6.2.1.6
   ATP + CoA + Glutarate -> ADP + glutaryl-CoA(5-) + phosphate  (cytoplasm)

12. Piperideine dehydrogenase (PPRDNDH), EC 1.5.1
   2 H2O + NAD+ + Piperideine -> 5-Aminopentanoate + H+ + NADH  (cytoplasm)

13. Lysine racemase (LYSR)
   L-lysine <-> D-lysine  (cytoplasm)
   Genes: HK51_RS15325 or HK51_RS05920

14. D-2,6-Diaminohexanoic acid 5,6-aminomutase (DAHAM)
   D-lysine <-> 2,5-Diaminohexanoate  (cytoplasm)
   Genes: WP_002889272.1

15. 4-hydroxy-tetrahydrodipicolinate synthase (4HTHDS)
   L-Aspartate 4-semialdehyde + Pyruvate <-> 4-hydroxy-tetrahydrodipicolinate + H2O + H+  (cytoplasm)
   Genes: 1284801.3.2530.peg or 1284801.3.3227.peg or 1284801.3.5194.peg

16. 4-hydroxy-tetrahydrodipicolinate reductase (4HTHDR)
   4-hydroxy-tetrahydrodipicolinate + H+ + NADH <-> H2O + NAD+ + 2,3,4,5-Tetrahydrodipicolinate  (cytoplasm)
   Genes: 1284801.3.1395.peg

17. tetrahydrodipicolinate succinylase (THDPS), EC 2.3.1.117
   H2O + Succinyl-CoA + 2,3,4,5-Tetrahydrodipicolinate -> CoA + N-Succinyl-2-L-amino-6-oxoheptanedioate  (cytoplasm)
   Genes: 1284801.3.2880.peg

18. N-acetyl-L,L-diaminopimelate deacetylase (DAPDA), EC 3.5.1.47
   H2O + N6-Acetyl-LL-2,6-diaminoheptanedioate <-> LL-2,6-Diaminoheptanedioate + Acetate  (cytoplasm)
   Genes: 1284801.3.2414_17.peg

19. diaminopimelate epimerase (DAPE), EC 5.1.1.7
   LL-2,6-Diaminoheptanedioate <-> meso-2,6-Diaminoheptanedioate  (cytoplasm)
   Genes: WP_002883394.1 or HK51_RS15155

20. diaminopimelate decarboxylase (DAPDC), EC 4.1.1.20
   meso-2,6-Diaminoheptanedioate + H+ -> CO2 + L-lysine  (cytoplasm)
   Genes: 1284801.3.1978_21.peg or 1284801.3.2404_22.peg or 1284801.3.4178_22.peg

21. HMR 6975 (HMR_6975), EC 2.1.1.43
   S-Adenosyl-L-methionine + Peptidyl-L-lysine -> Protein N6-Methyl-L-Lysine + S-Adenosyl-L-homocysteine  (cytoplasm)
   Genes: HK51_RS17015

22. S-Adenosyl-L-Methionine:Cytochrome-C-L-Lysine N6-Methyltransferase (HMR_6976), EC 2.1.1.43
   Protein N6-Methyl-L-Lysine + S-Adenosyl-L-methionine -> Protein N6,N6-dimethyl-L-lysine + S-Adenosyl-L-homocysteine  (cytoplasm)
   Genes: HK51_RS17015

23. succinyl-diaminopimelate desuccinylase (SDPDS), EC 3.5.1.18
   H2O + N-Succinyl-LL-2,6-diaminoheptanedioate -> LL-2,6-Diaminoheptanedioate + Succinate  (cytoplasm)
   Genes: 1284801.3.3220.peg